Metabolic pathways - Paenilisteria weihenstephanensis (part 4 of 6)
KEGG pathway lwi01100
Organism: Paenilisteria weihenstephanensis (Prokaryotes > Bacteria > Bacilli > Paenilisteria)
The steps and any description are KEGG's general ones. This genome's genes are matched to them by orthology.

[Further reactions]
* Riboflavin <=> FMN. ATP + Riboflavin <=> ADP + FMN (R00549, EC 2.7.1.26). Catalysed by riboflavin kinase / FMN adenylyltransferase: UE46_08725.
* FMN <=> FAD. ATP + FMN <=> Diphosphate + FAD (R00161, EC 2.7.7.2). Catalysed by riboflavin kinase / FMN adenylyltransferase: UE46_08725.
* Adenylyl-[sulfur-carrier protein] <=> Thiocarboxy-[sulfur-carrier protein]. [Enzyme]-S-sulfanylcysteine + Adenylyl-[sulfur-carrier protein] + Reduced acceptor <=> AMP + Thiocarboxy-[sulfur-carrier protein] + [Enzyme]-cysteine + Acceptor (R07461, EC 2.8.1.4). Catalysed by tRNA uracil 4-sulfurtransferase: UE46_09940.
* 4-Amino-5-hydroxymethyl-2-methylpyrimidine diphosphate + 2-(2-Carboxy-4-methylthiazol-5-yl)ethyl phosphate <=> Thiamin monophosphate. 4-Amino-5-hydroxymethyl-2-methylpyrimidine diphosphate + 2-(2-Carboxy-4-methylthiazol-5-yl)ethyl phosphate <=> Thiamin monophosphate + Diphosphate + CO2 (R10712, EC 2.5.1.3). Catalysed by thiamine-phosphate pyrophosphorylase: UE46_15265.
* 2-Methoxy-6-all-trans-polyprenyl-1,4-benzoquinol <=> 5-Methoxy-2-methyl-3-(all-trans-polyprenyl)benzene-1,4-diol. S-Adenosyl-L-methionine + 2-Methoxy-6-all-trans-polyprenyl-1,4-benzoquinol <=> S-Adenosyl-L-homocysteine + 5-Methoxy-2-methyl-3-(all-trans-polyprenyl)benzene-1,4-diol (R09737, EC 2.1.1.201). Catalysed by demethylmenaquinone methyltransferase / 2-methoxy-6-polyprenyl-1,4-benzoquinol methylase: UE46_06835.
* UDP-glucose <=> UDP-glucuronate. UDP-glucose + H2O + 2 NAD+ <=> UDP-glucuronate + 2 NADH + 2 H+ (R00286, EC 1.1.1.22). Catalysed by UDPglucose 6-dehydrogenase: UE46_04635, UE46_12820, UE46_14080.
* Xylitol <=> D-Xylulose. Xylitol + NAD+ <=> D-Xylulose + NADH + H+ (R01896, EC 1.1.1.14). Catalysed by L-iditol 2-dehydrogenase: UE46_02145, UE46_02150.
* D-Xylulose <=> D-Xylulose 5-phosphate. ATP + D-Xylulose <=> ADP + D-Xylulose 5-phosphate (R01639, EC 2.7.1.17). Catalysed by xylulokinase: UE46_15085.
* Nicotinate D-ribonucleotide <=> Deamino-NAD+. ATP + Nicotinate D-ribonucleotide <=> Diphosphate + Deamino-NAD+ (R03005, EC 2.7.7.1, 2.7.7.18). Catalysed by nicotinate-nucleotide adenylyltransferase: UE46_09190; HTH-type transcriptional regulator, transcriptional repressor of NAD biosynthesis genes: UE46_07235.
* Deamino-NAD+ <=> NAD+. ATP + Deamino-NAD+ + Ammonia <=> AMP + Diphosphate + NAD+ (R00189, EC 6.3.1.5). Catalysed by NAD+ synthase: nadE (UE46_11700).
* Oxaloacetate + Propanoyl-CoA <=> 2-Methylcitrate. 2-Methylcitrate + CoA <=> Propanoyl-CoA + Oxaloacetate + H2O (R00931, EC 2.3.3.5). Catalysed by 2-methylcitrate synthase: UE46_09665.
* (Z)-But-2-ene-1,2,3-tricarboxylate <=> (2S,3R)-3-Hydroxybutane-1,2,3-tricarboxylate. (2S,3R)-3-Hydroxybutane-1,2,3-tricarboxylate <=> (Z)-But-2-ene-1,2,3-tricarboxylate + H2O (R04425, EC 4.2.1.99). Catalysed by aconitate hydratase A / 2-methylisocitrate dehydratase: UE46_08185.
* L-Leucine <=> 4-Methyl-2-oxopentanoate. L-Leucine + 2-Oxoglutarate <=> 4-Methyl-2-oxopentanoate + L-Glutamate (R01090, EC 2.6.1.42). Catalysed by branched-chain amino acid aminotransferase: UE46_05615.
* 4-Methyl-2-oxopentanoate + Thiamin diphosphate <=> 3-Methyl-1-hydroxybutyl-ThPP + CO2 (R07601, EC 1.2.4.4). Catalysed by 2-oxoisovalerate dehydrogenase E1 component subunit alpha: UE46_08495; 2-oxoisovalerate dehydrogenase E1 component subunit beta: UE46_08490.
* 3-Methyl-1-hydroxybutyl-ThPP + Enzyme N6-(lipoyl)lysine <=> [Dihydrolipoyllysine-residue (2-methylpropanoyl)transferase] S-(3-methylbutanoyl)dihydrolipoyllysine + Thiamin diphosphate (R07602, EC 1.2.4.4). Catalysed by 2-oxoisovalerate dehydrogenase E1 component subunit alpha: UE46_08495; 2-oxoisovalerate dehydrogenase E1 component subunit beta: UE46_08490.
* [Dihydrolipoyllysine-residue (2-methylpropanoyl)transferase] S-(3-methylbutanoyl)dihydrolipoyllysine <=> 3-Methylbutanoyl-CoA + Enzyme N6-(dihydrolipoyl)lysine. 3-Methylbutanoyl-CoA + Enzyme N6-(dihydrolipoyl)lysine <=> CoA + [Dihydrolipoyllysine-residue (2-methylpropanoyl)transferase] S-(3-methylbutanoyl)dihydrolipoyllysine (R04097, EC 2.3.1.168). Catalysed by 2-oxoisovalerate dehydrogenase E2 component (dihydrolipoyl transacylase): UE46_08485.
* D-Fructose 6-phosphate <=> D-Mannose 6-phosphate. D-Mannose 6-phosphate <=> D-Fructose 6-phosphate (R00772, EC 5.3.1.8). Catalysed by mannose-6-phosphate isomerase: UE46_04390.
* Oxaloacetate <=> L-Aspartate. L-Aspartate + 2-Oxoglutarate <=> Oxaloacetate + L-Glutamate (R00355, EC 2.6.1.1). Catalysed by aspartate aminotransferase: UE46_07020.
* Anthraniloyl-CoA <=> 2-Methylquinolin-4-ol. Anthraniloyl-CoA + 2 Malonyl-CoA <=> 2-Methylquinolin-4-ol + 3 CO2 + 3 CoA (R12049, EC 2.3.1.-). Catalysed by acyl carrier protein: UE46_07580.
* Indoleglycerol phosphate <=> Indole. Indoleglycerol phosphate <=> Indole + D-Glyceraldehyde 3-phosphate (R02340, EC 4.2.1.20). Catalysed by tryptophan synthase alpha chain: UE46_10140; tryptophan synthase beta chain: UE46_10145.
* Acetate <=> Acetyl-CoA. ATP + Acetate + CoA <=> AMP + Diphosphate + Acetyl-CoA (R00235, EC 6.2.1.1). Catalysed by acetyl-CoA synthetase: UE46_14985.
* 5,10-Methylenetetrahydrofolate <=> 5-Methyltetrahydrofolate. 5-Methyltetrahydrofolate + NAD+ <=> 5,10-Methylenetetrahydrofolate + NADH + H+ (R07168, EC 1.5.1.54). Catalysed by methionine synthase / methylenetetrahydrofolate reductase (NADH): UE46_10340.
* 2-Oxo-3-hydroxy-4-phosphobutanoate <=> O-Phospho-4-hydroxy-L-threonine. O-Phospho-4-hydroxy-L-threonine + 2-Oxoglutarate <=> 2-Oxo-3-hydroxy-4-phosphobutanoate + L-Glutamate (R05085, EC 2.6.1.52). Catalysed by phosphoserine aminotransferase: UE46_16100.
* IMP <=> Inosine. IMP + H2O <=> Inosine + Orthophosphate (R01126, EC 3.1.3.5). Catalysed by 5'-nucleotidase: UE46_12060.
* AMP <=> Adenosine. AMP + H2O <=> Adenosine + Orthophosphate (R00183, EC 3.1.3.5). Catalysed by 5'-nucleotidase: UE46_12060.
* Inosine <=> Hypoxanthine. Inosine + Orthophosphate <=> Hypoxanthine + alpha-D-Ribose 1-phosphate (R01863, EC 2.4.2.1). Catalysed by purine-nucleoside phosphorylase: UE46_06720, UE46_14220; purine-nucleoside phosphorylase: UE46_07210.
* Thiamin monophosphate <=> Thiamine. Thiamin monophosphate + H2O <=> Thiamine + Orthophosphate (R02135, EC 3.1.3.100). Catalysed by ribosome biogenesis GTPase / thiamine phosphate phosphatase: UE46_07500, UE46_08710.
* Thiamine <=> Thiamin diphosphate. ATP + Thiamine <=> AMP + Thiamin diphosphate (R00619, EC 2.7.6.2). Catalysed by thiamine pyrophosphokinase: UE46_07515.
* (S)-Allantoin <=> Allantoate. (S)-Allantoin + H2O <=> Allantoate (R02425, EC 3.5.2.5). Catalysed by allantoinase: UE46_14755.
* L-Threonine <=> 2-Oxobutanoate. L-Threonine <=> 2-Oxobutanoate + Ammonia (R00996, EC 4.3.1.19). Catalysed by threonine dehydratase: UE46_03360, UE46_06550.
* Ammonia <=> L-Glutamine. ATP + L-Glutamate + Ammonia <=> ADP + Orthophosphate + L-Glutamine (R00253, EC 6.3.1.2). Catalysed by glutamine synthetase: UE46_08085.
* L-Arginine <=> L-Ornithine + Urea. L-Arginine + H2O <=> L-Ornithine + Urea (R00551, EC 3.5.3.1). Catalysed by arginase: UE46_12470.
* 3-Oxopropanoate <=> Acetyl-CoA. 3-Oxopropanoate + CoA + NAD+ <=> Acetyl-CoA + CO2 + NADH + H+ (R00705, EC 1.2.1.18, 1.2.1.27). Catalysed by malonate-semialdehyde dehydrogenase (acetylating) / methylmalonate-semialdehyde dehydrogenase: UE46_13225.
* 3-Oxopropanoate <=> Acetyl-CoA. 3-Oxopropanoate + CoA + NADP+ <=> Acetyl-CoA + CO2 + NADPH + H+ (R00706, EC 1.2.1.18). Catalysed by malonate-semialdehyde dehydrogenase (acetylating) / methylmalonate-semialdehyde dehydrogenase: UE46_13225.
* O-Phospho-L-homoserine <=> L-Threonine. O-Phospho-L-homoserine + H2O <=> L-Threonine + Orthophosphate (R01466, EC 4.2.3.1). Catalysed by threonine synthase: UE46_02400.
* Reduced FMN <=> FMN. Reduced FMN + NAD+ <=> FMN + NADH + H+ (R05705, EC 1.5.1.39). Catalysed by FMN reductase [NAD(P)H]: UE46_04395.
* Ascorbate <=> L-Ascorbate 6-phosphate. Protein N(pi)-phospho-L-histidine + Ascorbate <=> Protein histidine + L-Ascorbate 6-phosphate (R07671, EC 2.7.1.194). Catalysed by ascorbate PTS system EIIB component: UE46_12280; ascorbate PTS system EIIC component: UE46_12275.
* L-Serine <=> Pyruvate. L-Serine <=> Pyruvate + Ammonia (R00220, EC 4.3.1.17, 4.3.1.19). Catalysed by L-serine dehydratase: UE46_07545, UE46_07550; threonine dehydratase: UE46_03360, UE46_06550.
* L-Glutamate + L-Cysteine <=> gamma-L-Glutamyl-L-cysteine. ATP + L-Glutamate + L-Cysteine <=> ADP + Orthophosphate + gamma-L-Glutamyl-L-cysteine (R00894, EC 6.3.2.2). Catalysed by glutamate---cysteine ligase: UE46_00195.
* Decaprenol phosphate + UDP-N-acetyl-D-glucosamine <=> GlcNAc-pyrophosphoryldecaprenol. UDP-N-acetyl-D-glucosamine + Decaprenol phosphate <=> UMP + GlcNAc-pyrophosphoryldecaprenol (R12075, EC 2.7.8.35). Catalysed by UDP-GlcNAc:undecaprenyl-phosphate/decaprenyl-phosphate GlcNAc-1-phosphate transferase: UE46_02545, UE46_05525.
* S-Adenosyl-L-methionine <=> S-Adenosyl-L-homocysteine. S-Adenosyl-L-methionine + DNA cytosine <=> S-Adenosyl-L-homocysteine + 5-Methylcytosine in DNA (R04858, EC 2.1.1.37). Catalysed by DNA (cytosine-5)-methyltransferase 1: UE46_14375.
* 1D-myo-Inositol 3-phosphate <=> myo-Inositol. 1D-myo-Inositol 3-phosphate + H2O <=> myo-Inositol + Orthophosphate (R01187, EC 3.1.3.25). Catalysed by myo-inositol-1(or 4)-monophosphatase: UE46_11840.
* 1-Acyl-sn-glycerol 3-phosphate <=> Phosphatidate. Phosphatidate + CoA <=> 1-Acyl-sn-glycerol 3-phosphate + Acyl-CoA (R02241, EC 2.3.1.51). Catalysed by 1-acyl-sn-glycerol-3-phosphate acyltransferase: UE46_08150.
* [Lipoyl-carrier protein E2]-N6-octanoyl-L-lysine <=> Enzyme N6-(dihydrolipoyl)lysine. [Lipoyl-carrier protein E2]-N6-octanoyl-L-lysine + [Fe-S] cluster scaffold protein carrying a [4Fe-4S]2+ cluster + 2 S-Adenosyl-L-methionine + 2 Reduced [2Fe-2S] ferredoxin + 8 H+ <=> Enzyme N6-(dihydrolipoyl)lysine + [Fe-S] cluster scaffold protein + 2 Hydrogen sulfide + 4 Fe2+ + 2 L-Methionine + 2 5'-Deoxyadenosine + 2 Oxidized [2Fe-2S] ferredoxin (R12423, EC 2.8.1.8). Catalysed by lipoyl synthase: UE46_03115.
* (S)-1-Pyrroline-5-carboxylate <=> L-Proline. L-Proline + NAD+ <=> (S)-1-Pyrroline-5-carboxylate + NADH + H+ (R01248, EC 1.5.1.2). Catalysed by pyrroline-5-carboxylate reductase: UE46_08420.
* 1,6-Anhydro-N-acetyl-beta-muramate <=> N-Acetylmuramic acid 6-phosphate. ATP + 1,6-Anhydro-N-acetyl-beta-muramate + H2O <=> ADP + N-Acetylmuramic acid 6-phosphate (R12755, EC 2.7.1.170). Catalysed by anhydro-N-acetylmuramic acid kinase: UE46_05015.
* L-Glutamate <=> 4-Aminobutanoate. L-Glutamate <=> 4-Aminobutanoate + CO2 (R00261, EC 4.1.1.15). Catalysed by glutamate decarboxylase: UE46_00960, UE46_12885, UE46_12925.
* Phosphatidate <=> CDP-diacylglycerol. CTP + Phosphatidate <=> Diphosphate + CDP-diacylglycerol (R01799, EC 2.7.7.41). Catalysed by phosphatidate cytidylyltransferase: UE46_08790.
* L-Arogenate <=> L-Phenylalanine. L-Arogenate <=> L-Phenylalanine + H2O + CO2 (R00691, EC 4.2.1.51). Catalysed by prephenate dehydratase: UE46_09505.
* Nitrate <=> Nitrite. Nitrate + Hydroquinone <=> Nitrite + Quinone + H2O (R09497, EC 1.7.5.1). Catalysed by nitrate reductase / nitrite oxidoreductase, alpha subunit: narZ; nitrate reductase / nitrite oxidoreductase, beta subunit: narH; nitrate reductase gamma subunit: UE46_11965.
* D-Ribose 5-phosphate <=> 5-Phospho-alpha-D-ribose 1-diphosphate. ATP + D-Ribose 5-phosphate <=> AMP + 5-Phospho-alpha-D-ribose 1-diphosphate (R01049, EC 2.7.6.1). Catalysed by ribose-phosphate pyrophosphokinase: UE46_14620.
* D-Ribose 5-phosphate + D-Glyceraldehyde 3-phosphate + L-Glutamine <=> Pyridoxal phosphate. D-Ribose 5-phosphate + D-Glyceraldehyde 3-phosphate + L-Glutamine <=> Pyridoxal phosphate + L-Glutamate + 3 H2O + Orthophosphate (R10089, EC 4.3.3.6). Catalysed by pyridoxal 5'-phosphate synthase pdxS subunit: UE46_04430; pyridoxal 5'-phosphate synthase pdxT subunit: UE46_04425.
* 2-Oxoadipate <=> Glutaryl-CoA. 2-Oxoadipate + CoA + NAD+ <=> Glutaryl-CoA + CO2 + NADH + H+ (R01933, EC 1.2.1.-). Catalysed by dihydrolipoyl dehydrogenase: UE46_08500, UE46_11885.
* Malonyl-[acyl-carrier protein] + Hexadecanoyl-[acp] <=> 3-Oxostearoyl-[acp]. Hexadecanoyl-[acp] + Malonyl-[acyl-carrier protein] <=> 3-Oxostearoyl-[acp] + Acyl-carrier protein + CO2 (R07762, EC 2.3.1.179). Catalysed by 3-oxoacyl-[acyl-carrier-protein] synthase II: UE46_13055.
* 3-Oxostearoyl-[acp] <=> (3R)-3-Hydroxyoctadecanoyl-[acyl-carrier protein]. 3-Oxostearoyl-[acp] + NADPH + H+ <=> (3R)-3-Hydroxyoctadecanoyl-[acyl-carrier protein] + NADP+ (R07763, EC 1.1.1.100). Catalysed by 3-oxoacyl-[acyl-carrier protein] reductase: UE46_07575, fabG.
* (3R)-3-Hydroxyoctadecanoyl-[acyl-carrier protein] <=> (2E)-Octadecenoyl-[acp]. (3R)-3-Hydroxyoctadecanoyl-[acyl-carrier protein] <=> (2E)-Octadecenoyl-[acp] + H2O (R07764, EC 2.3.1.-, 4.2.1.-). Catalysed by 3-hydroxyacyl-[acyl-carrier-protein] dehydratase: UE46_02520.
* (2E)-Octadecenoyl-[acp] <=> Octadecanoyl-[acyl-carrier protein]. (2E)-Octadecenoyl-[acp] + NADH + H+ <=> Octadecanoyl-[acyl-carrier protein] + NAD+ (R07765, EC 1.3.1.9). Catalysed by enoyl-[acyl-carrier protein] reductase I: UE46_05595; enoyl-[acyl-carrier protein] reductase II: UE46_12565.
* Octanoic acid <=> [Lipoyl-carrier protein E2]-N6-octanoyl-L-lysine. ATP + Octanoic acid + Lipoyl-carrier protein E2 <=> [Lipoyl-carrier protein E2]-N6-octanoyl-L-lysine + AMP + Diphosphate (R12429, EC 6.3.1.20). Catalysed by lipoate---protein ligase: UE46_05775, UE46_06090.
* Retinol <=> Retinal. Retinol + NAD+ <=> Retinal + NADH + H+ (R02124, EC 1.1.1.1). Catalysed by S-(hydroxymethyl)glutathione dehydrogenase / alcohol dehydrogenase: UE46_14925.
* CoA <=> Acyl-carrier protein. CoA + Apo-[acyl-carrier protein] <=> Adenosine 3',5'-bisphosphate + Acyl-carrier protein (R01625, EC 2.7.8.7). Catalysed by holo-[acyl-carrier protein] synthase: UE46_04925.
* Propanoyl-CoA <=> Propanoyl phosphate. Propanoyl-CoA + Orthophosphate <=> Propanoyl phosphate + CoA (R00921, EC 2.3.1.8). Catalysed by phosphate acetyltransferase: eutD.
* Propanoyl-CoA <=> Enzyme N6-(S-propyldihydrolipoyl)lysine. Propanoyl-CoA + Enzyme N6-(dihydrolipoyl)lysine <=> CoA + Enzyme N6-(S-propyldihydrolipoyl)lysine (R10998, EC 2.3.1.168). Catalysed by 2-oxoisovalerate dehydrogenase E2 component (dihydrolipoyl transacylase): UE46_08485.
* L-Glutamate <=> L-Glutamine. L-Glutamine + H2O <=> L-Glutamate + Ammonia (R00256, EC 3.5.1.2, 6.3.5.5). Catalysed by carbamoyl-phosphate synthase large subunit: UE46_07330; carbamoyl-phosphate synthase small subunit: UE46_07325; phosphoribosylformylglycinamidine synthase subunit PurQ / glutaminase: UE46_11465.
* L-Glutamate <=> D-Glutamate (R00260, EC 5.1.1.3). Catalysed by glutamate racemase: UE46_07825.
* 2-Oxoglutarate <=> L-Glutamate. 2 L-Glutamate + NADP+ <=> L-Glutamine + 2-Oxoglutarate + NADPH + H+ (R00114, EC 1.4.1.13). Catalysed by glutamate synthase (NADPH) large chain: UE46_10735; glutamate synthase (NADPH) small chain: UE46_10730.
* (4R)-4-Hydroxy-2-oxoglutarate <=> L-erythro-4-Hydroxyglutamate. L-erythro-4-Hydroxyglutamate + 2-Oxoglutarate <=> (4R)-4-Hydroxy-2-oxoglutarate + L-Glutamate (R05052, EC 2.6.1.1). Catalysed by aspartate aminotransferase: UE46_07020.
* (4R)-4-Hydroxy-2-oxoglutarate <=> L-erythro-4-Hydroxyglutamate. D-Aspartate + (4R)-4-Hydroxy-2-oxoglutarate <=> Oxaloacetate + L-erythro-4-Hydroxyglutamate (R05053, EC 2.6.1.21). Catalysed by D-alanine transaminase: UE46_10090.
* Pyridoxine <=> Pyridoxine phosphate. ATP + Pyridoxine <=> ADP + Pyridoxine phosphate (R01909, EC 2.7.1.35). Catalysed by pyridoxine kinase: UE46_04330.
* Glycine <=> L-2-Amino-3-oxobutanoic acid. Acetyl-CoA + Glycine <=> CoA + L-2-Amino-3-oxobutanoic acid (R00371, EC 2.3.1.29). Catalysed by glycine C-acetyltransferase: UE46_03345.
* Ammonia <=> Carbamoyl phosphate. ATP + Ammonia + HCO3- <=> ADP + Carbamoyl phosphate + H2O (R00150, EC 2.7.2.2). Catalysed by carbamate kinase: UE46_03795.
* Carbamoyl phosphate + Oxamate <=> Oxalureate. Carbamoyl phosphate + Oxamate <=> Orthophosphate + Oxalureate (R02937, EC 2.1.3.5). Catalysed by oxamate carbamoyltransferase subunit AllF: UE46_03785.
* Acetate <=> Acetyl adenylate. ATP + Acetate <=> Diphosphate + Acetyl adenylate (R00316, EC 6.2.1.1). Catalysed by acetyl-CoA synthetase: UE46_14985.
* Acetyl adenylate <=> Acetyl-CoA. Acetyl adenylate + CoA <=> AMP + Acetyl-CoA (R00236, EC 6.2.1.1). Catalysed by acetyl-CoA synthetase: UE46_14985.
* Pyruvate <=> Acetyl phosphate. Pyruvate + Orthophosphate + Oxygen <=> Acetyl phosphate + Hydrogen peroxide + CO2 (R00207, EC 1.2.3.3). Catalysed by pyruvate oxidase: UE46_03700.
* Acetyl phosphate <=> Acetate. Acetyl phosphate + H2O <=> Acetate + Orthophosphate (R00317, EC 3.6.1.7). Catalysed by acylphosphatase: UE46_08450.
* Pyruvate <=> Acetyl-CoA. Pyruvate + CoA + NAD+ <=> Acetyl-CoA + CO2 + NADH + H+ (R00209, EC 1.2.1.104). Catalysed by pyruvate dehydrogenase E1 component subunit alpha: UE46_11900; pyruvate dehydrogenase E1 component subunit beta: UE46_11895; dihydrolipoyl dehydrogenase: UE46_08500, UE46_11885; pyruvate dehydrogenase E2 component (dihydrolipoyllysine-residue acetyltransferase): UE46_11890.
* Pyruvate <=> Acetyl-CoA. Acetyl-CoA + Formate <=> CoA + Pyruvate (R00212, EC 2.3.1.54). Catalysed by formate C-acetyltransferase: UE46_08310.
* Pyruvate <=> (S)-Lactate. (S)-Lactate + NAD+ <=> Pyruvate + NADH + H+ (R00703, EC 1.1.1.27). Catalysed by L-lactate dehydrogenase: UE46_00975, UE46_04215, ldh (UE46_09490), UE46_10275.
* Pyruvate <=> L-Cysteine. L-Cysteine + H2O <=> Hydrogen sulfide + Pyruvate + Ammonia (R00782, EC 4.4.1.13). Catalysed by cysteine-S-conjugate beta-lyase: UE46_10345; cysteine-S-conjugate beta-lyase: UE46_02950, UE46_14505.
* L-Cystine <=> Thiocysteine. L-Cystine + H2O <=> Pyruvate + Ammonia + Thiocysteine (R02408, EC 4.4.1.13). Catalysed by cysteine-S-conjugate beta-lyase: UE46_10345; cysteine-S-conjugate beta-lyase: UE46_02950, UE46_14505.
* L-Cysteate <=> 3-Sulfopyruvate. L-Cysteate + 2-Oxoglutarate <=> 3-Sulfopyruvate + L-Glutamate (R02433, EC 2.6.1.1). Catalysed by aspartate aminotransferase: UE46_07020.
* Pyruvate <=> D-Alanine. D-Alanine + 2-Oxoglutarate <=> Pyruvate + D-Glutamate (R01148, EC 2.6.1.21). Catalysed by D-alanine transaminase: UE46_10090.
* D-Alanine <=> D-Alanyl-D-alanine. ATP + 2 D-Alanine <=> ADP + Orthophosphate + D-Alanyl-D-alanine (R01150, EC 6.3.2.4). Catalysed by D-alanine-D-alanine ligase: ddl (UE46_04835).
* D-Alanine <=> O-D-Alanyl-poly(ribitol phosphate). ATP + D-Alanine + Poly(ribitol phosphate) <=> AMP + Diphosphate + O-D-Alanyl-poly(ribitol phosphate) (R02718, EC 6.1.1.13). Catalysed by D-alanine--poly(phosphoribitol) ligase subunit 1: UE46_12220; D-alanine--poly(phosphoribitol) ligase subunit 2: UE46_12230.
* Pyruvate <=> D-Alanine. D-Amino acid + Pyruvate <=> 2-Oxo acid + D-Alanine (R01344, EC 2.6.1.21). Catalysed by D-alanine transaminase: UE46_10090.
* 3-Sulfinylpyruvate <=> 3-Sulfino-L-alanine. 3-Sulfino-L-alanine + 2-Oxoglutarate <=> 3-Sulfinylpyruvate + L-Glutamate (R02619, EC 2.6.1.1). Catalysed by aspartate aminotransferase: UE46_07020.
* L-Cysteine + [Enzyme]-cysteine <=> [Enzyme]-S-sulfanylcysteine. [Enzyme]-cysteine + L-Cysteine <=> [Enzyme]-S-sulfanylcysteine + L-Alanine (R07460, EC 2.8.1.7). Catalysed by cysteine desulfurase: UE46_09380, UE46_09945.
* 3-Sulfino-L-alanine <=> Hypotaurine. 3-Sulfino-L-alanine <=> Hypotaurine + CO2 (R02466, EC 4.1.1.15). Catalysed by glutamate decarboxylase: UE46_00960, UE46_12885, UE46_12925.
* Taurine <=> L-Cysteate. L-Cysteate <=> Taurine + CO2 (R01682, EC 4.1.1.15). Catalysed by glutamate decarboxylase: UE46_00960, UE46_12885, UE46_12925.
* Mercaptopyruvate <=> L-Cysteine. L-Cysteine + 2-Oxoglutarate <=> Mercaptopyruvate + Glutamate (R00896, EC 2.6.1.1). Catalysed by aspartate aminotransferase: UE46_07020.
* Methylglyoxal <=> Hydroxyacetone. Methylglyoxal + NADPH + H+ <=> Hydroxyacetone + NADP+ (R02528, EC 1.1.1.-). Catalysed by NADP-dependent alcohol dehydrogenase: UE46_13795.
* Phosphoenolpyruvate <=> Pyruvate. Nucleoside triphosphate + Pyruvate <=> NDP + Phosphoenolpyruvate (R02320, EC 2.7.1.40). Catalysed by pyruvate kinase: UE46_09680.
* 2-Oxoglutarate <=> Succinyl-CoA. 2-Oxoglutarate + CoA + NAD+ <=> Succinyl-CoA + CO2 + NADH + H+ (R08549, EC 1.2.1.105). Catalysed by dihydrolipoyl dehydrogenase: UE46_08500, UE46_11885.
* D-Glutamate <=> D-Glutamine. D-Glutamine + H2O <=> D-Glutamate + Ammonia (R01579, EC 3.5.1.2). Catalysed by phosphoribosylformylglycinamidine synthase subunit PurQ / glutaminase: UE46_11465.
* (S)-Malate <=> (S)-Lactate. (S)-Malate <=> (S)-Lactate + CO2 (R11074, EC 4.1.1.101). Catalysed by malolactic enzyme: UE46_06920.
* 2-Hydroxy-6-oxoocta-2,4,7-trienoate <=> 3-Vinylcatechol. 3-Vinylcatechol + Oxygen <=> 2-Hydroxy-6-oxoocta-2,4,7-trienoate (R05404, EC 1.13.11.2). Catalysed by catechol 2,3-dioxygenase: UE46_04270.
* (S)-3-Hydroxyisobutyrate <=> (S)-Methylmalonate semialdehyde. (S)-3-Hydroxyisobutyrate + NAD+ <=> (S)-Methylmalonate semialdehyde + NADH + H+ (R05066, EC 1.1.1.31). Catalysed by 3-hydroxyisobutyrate dehydrogenase: UE46_12175.
* (S)-Methylmalonate semialdehyde <=> Propanoyl-CoA. (S)-Methylmalonate semialdehyde + CoA + NAD+ <=> Propanoyl-CoA + CO2 + NADH + H+ (R00935, EC 1.2.1.27). Catalysed by malonate-semialdehyde dehydrogenase (acetylating) / methylmalonate-semialdehyde dehydrogenase: UE46_13225.
* 2-Methylpropanoyl-CoA <=> [Dihydrolipoyllysine-residue (2-methylpropanoyl)transferase] S-(2-methylpropanoyl)dihydrolipoyllysine. 2-Methylpropanoyl-CoA + Enzyme N6-(dihydrolipoyl)lysine <=> CoA + [Dihydrolipoyllysine-residue (2-methylpropanoyl)transferase] S-(2-methylpropanoyl)dihydrolipoyllysine (R02662, EC 2.3.1.168). Catalysed by 2-oxoisovalerate dehydrogenase E2 component (dihydrolipoyl transacylase): UE46_08485.
* D-Phenylalanine <=> Phenylpyruvate. D-Phenylalanine + 2-Oxoglutarate <=> Phenylpyruvate + D-Glutamate (R01582, EC 2.6.1.21). Catalysed by D-alanine transaminase: UE46_10090.
* 2-Phenylacetamide <=> Phenylacetic acid. 2-Phenylacetamide + H2O <=> Phenylacetic acid + Ammonia (R02540, EC 3.5.1.4). Catalysed by amidase: UE46_11035, UE46_13965.
* Mandelonitrile <=> Prunasin. Prunasin + H2O <=> Mandelonitrile + D-Glucose (R02558, EC 3.2.1.21). Catalysed by beta-glucosidase: UE46_01110, UE46_13470, UE46_14550.
* Prunasin <=> Amygdalin. Prunasin + D-Glucose <=> Amygdalin + H2O (R02985, EC 3.2.1.21). Catalysed by beta-glucosidase: UE46_01110, UE46_13470, UE46_14550.
* Quercetin <=> Isoquercitrin. Isoquercitrin + H2O <=> Quercetin + beta-D-Glucose (R13065, EC 3.2.1.21). Catalysed by beta-glucosidase: UE46_01110, UE46_13470, UE46_14550.
* Glycerone phosphate <=> Methylglyoxal. Glycerone phosphate <=> Methylglyoxal + Orthophosphate (R01016, EC 4.2.3.3). Catalysed by methylglyoxal synthase: UE46_06970.
* Glycerone phosphate <=> 2-Deoxy-5-keto-D-gluconic acid 6-phosphate. 2-Deoxy-5-keto-D-gluconic acid 6-phosphate <=> 3-Oxopropanoate + Glycerone phosphate (R05378, EC 4.1.2.29). Catalysed by 6-phospho-5-dehydro-2-deoxy-D-gluconate aldolase: UE46_02355, UE46_13180.
* 2-Deoxy-5-keto-D-gluconic acid 6-phosphate <=> 2-Deoxy-5-keto-D-gluconic acid. 2-Deoxy-5-keto-D-gluconic acid + ATP <=> 2-Deoxy-5-keto-D-gluconic acid 6-phosphate + ADP (R05661, EC 2.7.1.92). Catalysed by 5-dehydro-2-deoxygluconokinase: UE46_13215.
* D-Ribulose 5-phosphate <=> D-Ribitol 5-phosphate. D-Ribitol 5-phosphate + NADP+ <=> D-Ribulose 5-phosphate + NADPH + H+ (R01525, EC 1.1.1.405). Catalysed by ribitol-5-phosphate 2-dehydrogenase (NADP+): UE46_11740.
* GTP <=> Guanosine 3'-diphosphate 5'-triphosphate. ATP + GTP <=> AMP + Guanosine 3'-diphosphate 5'-triphosphate (R00429, EC 2.7.6.5). Catalysed by GTP diphosphokinase / guanosine-3',5'-bis(diphosphate) 3'-diphosphatase: UE46_09430; GTP pyrophosphokinase: UE46_05580, UE46_05955.
* Guanosine 3',5'-bis(diphosphate) <=> GDP. Guanosine 3',5'-bis(diphosphate) + H2O <=> GDP + Diphosphate (R00336, EC 3.1.7.2). Catalysed by GTP diphosphokinase / guanosine-3',5'-bis(diphosphate) 3'-diphosphatase: UE46_09430.
* GDP <=> GTP. GTP + Pyruvate <=> GDP + Phosphoenolpyruvate (R00430, EC 2.7.1.40). Catalysed by pyruvate kinase: UE46_09680.
* Guanine <=> GMP. GMP + Diphosphate <=> Guanine + 5-Phospho-alpha-D-ribose 1-diphosphate (R01229, EC 2.4.2.22, 2.4.2.8). Catalysed by xanthine phosphoribosyltransferase: UE46_07080; bifunctional protein TilS/HprT: UE46_01345.
* Xanthine <=> Xanthosine 5'-phosphate. Xanthosine 5'-phosphate + Diphosphate <=> Xanthine + 5-Phospho-alpha-D-ribose 1-diphosphate (R02142, EC 2.4.2.22, 2.4.2.8). Catalysed by xanthine phosphoribosyltransferase: UE46_07080; bifunctional protein TilS/HprT: UE46_01345.
* Xanthosine 5'-phosphate <=> Xanthosine. Xanthosine 5'-phosphate + H2O <=> Xanthosine + Orthophosphate (R02719, EC 3.1.3.5). Catalysed by 5'-nucleotidase: UE46_12060.
* Xanthosine <=> Xanthine. Xanthosine + Orthophosphate <=> Xanthine + alpha-D-Ribose 1-phosphate (R02297, EC 2.4.2.1). Catalysed by purine-nucleoside phosphorylase: UE46_06720, UE46_14220; purine-nucleoside phosphorylase: UE46_07210.
* dGTP <=> dGMP. dGTP + H2O <=> dGMP + Diphosphate (R01855, EC 3.6.1.-). Catalysed by XTP/dITP diphosphohydrolase: UE46_07815.
* Deoxyguanosine <=> dGMP. dGMP + H2O <=> Deoxyguanosine + Orthophosphate (R01968, EC 3.1.3.5). Catalysed by 5'-nucleotidase: UE46_12060.
* Deoxyguanosine <=> Guanine. Deoxyguanosine + Orthophosphate <=> Guanine + 2-Deoxy-D-ribose 1-phosphate (R01969, EC 2.4.2.1). Catalysed by purine-nucleoside phosphorylase: UE46_06720, UE46_14220; purine-nucleoside phosphorylase: UE46_07210.
* GTP <=> dGTP. GTP + Formate <=> dGTP + CO2 + H2O (R11633, EC 1.1.98.6). Catalysed by ribonucleoside-triphosphate reductase (formate): UE46_00920.
* Dihydrofolate <=> Folate. Dihydrofolate + NAD+ <=> Folate + NADH + H+ (R02235, EC 1.5.1.3). Catalysed by dihydrofolate reductase: UE46_07130.
* Folate <=> Tetrahydrofolate. Tetrahydrofolate + 2 NAD+ <=> Folate + 2 NADH + 2 H+ (R00937, EC 1.5.1.3). Catalysed by dihydrofolate reductase: UE46_07130.
* Folinic acid <=> 5,10-Methenyltetrahydrofolate. ATP + Folinic acid + H+ <=> ADP + Orthophosphate + 5,10-Methenyltetrahydrofolate (R02301, EC 6.3.3.2). Catalysed by 5-formyltetrahydrofolate cyclo-ligase: UE46_08690.
* Tetrahydrofolate <=> 10-Formyltetrahydrofolate. L-Methionyl-tRNA + 10-Formyltetrahydrofolate <=> Tetrahydrofolate + N-Formylmethionyl-tRNA (R03940, EC 2.1.2.9). Catalysed by methionyl-tRNA formyltransferase: UE46_07480.
* Tetrahydrofolate <=> 5,10-Methenyltetrahydrofolate. 5'-Phosphoribosylglycinamide + 5,10-Methenyltetrahydrofolate + H2O <=> 5'-Phosphoribosyl-N-formylglycinamide + Tetrahydrofolate (R04326, EC 2.1.2.2). Catalysed by phosphoribosylglycinamide formyltransferase 1: UE46_11445.
* Folate <=> Tetrahydrofolate. Tetrahydrofolate + 2 NADP+ <=> Folate + 2 NADPH + 2 H+ (R00940, EC 1.5.1.3). Catalysed by dihydrofolate reductase: UE46_07130.
* Dihydrofolate <=> Folate. Dihydrofolate + NADP+ <=> Folate + NADPH + H+ (R02236, EC 1.5.1.3). Catalysed by dihydrofolate reductase: UE46_07130.
* L-Methionine <=> Methanethiol. O-Acetyl-L-homoserine + Methanethiol <=> L-Methionine + Acetate (R00651, EC 2.5.1.49). Catalysed by O-acetylhomoserine (thiol)-lyase: UE46_03815.
* Adenosine <=> Adenine. Adenosine + Orthophosphate <=> Adenine + alpha-D-Ribose 1-phosphate (R01561, EC 2.4.2.1). Catalysed by purine-nucleoside phosphorylase: UE46_06720, UE46_14220; purine-nucleoside phosphorylase: UE46_07210.
* AMP <=> Adenine. AMP + Diphosphate <=> Adenine + 5-Phospho-alpha-D-ribose 1-diphosphate (R00190, EC 2.4.2.7). Catalysed by adenine phosphoribosyltransferase: UE46_09435.
* dATP <=> dADP. dATP + Pyruvate <=> dADP + Phosphoenolpyruvate (R01138, EC 2.7.1.40). Catalysed by pyruvate kinase: UE46_09680.
* dADP <=> dAMP. ATP + dAMP <=> ADP + dADP (R01547, EC 2.7.4.3). Catalysed by adenylate kinase: UE46_01825.
* dAMP <=> Deoxyadenosine. dAMP + H2O <=> Deoxyadenosine + Orthophosphate (R02088, EC 3.1.3.5). Catalysed by 5'-nucleotidase: UE46_12060.
* Deoxyadenosine <=> Adenine. Deoxyadenosine + Orthophosphate <=> Adenine + 2-Deoxy-D-ribose 1-phosphate (R02557, EC 2.4.2.1). Catalysed by purine-nucleoside phosphorylase: UE46_06720, UE46_14220; purine-nucleoside phosphorylase: UE46_07210.
* ATP <=> dATP. ATP + Formate <=> dATP + CO2 + H2O (R11634, EC 1.1.98.6). Catalysed by ribonucleoside-triphosphate reductase (formate): UE46_00920.
